Rectum.out.p_ctg.gfa.seq.fa.len.linear.fa.bin.1402 (ParkinsonLab/ChickenGIT_modeling): genome-scale metabolic model of an organism or community that the file does not name
File Rectum.out.p_ctg.gfa.seq.fa.len.linear.fa.bin.1402.xml in the GitHub repository ParkinsonLab/ChickenGIT_modeling.
gapseq version: 1.4.0; Sequence DB md5sum: 954ab58 (2024-11-06, Bacteria)

The model has 886 reactions, 898 metabolites and 140 genes. Metabolites by compartment: cytosol 809, extracellular space 89.

Subsystems (reactions, genes):
- Reactions with no subsystem: 288, 10
- Exchange and demand reactions: 89, 0
- palmitate biosynthesis II (type II fatty acid synthase): 84, 6
- stearate biosynthesis II (bacteria and plants): 84, 6
- PWY-8279: 75, 6
- stearate biosynthesis IV: 70, 5
- octane oxidation: 56, 1
- mycolate biosynthesis: 54, 6
- anteiso-branched-chain fatty acid biosynthesis: 53, 7
- odd iso-branched-chain fatty acid biosynthesis: 53, 7
- even iso-branched-chain fatty acid biosynthesis: 53, 7
- palmitoleate biosynthesis I (from (5Z)-dodec-5-enoate): 51, 6
- fatty acid elongation -- saturated: 50, 6
- (5Z)-dodecenoate biosynthesis II: 50, 6
- L-tryptophan degradation V (side chain pathway): 46, 4
- streptorubin B biosynthesis: 46, 5
- (5Z)-dodecenoate biosynthesis I: 45, 5
- 8-amino-7-oxononanoate biosynthesis I: 45, 5
- gondoate biosynthesis (anaerobic): 45, 5
- oleate biosynthesis IV (anaerobic): 45, 5
- glycolysis I (from glucose 6-phosphate): 43, 10
- ethanol degradation II: 43, 3
- cis-vaccenate biosynthesis: 40, 6
- palmitate biosynthesis I (type I fatty acid synthase): 40, 8
- glycolysis II (from fructose 6-phosphate): 39, 9
- glycolysis III (from glucose): 39, 10
- heterolactic fermentation: 39, 11
- glycolysis IV (plant cytosol): 37, 10
- oleate beta-oxidation: 33, 0
- long-chain fatty acid activation: 33, 0
- wax esters biosynthesis II: 33, 0
- long chain fatty acid ester synthesis (engineered): 33, 0
- fatty acid salvage: 33, 0
- 8-amino-7-oxononanoate biosynthesis IV: 27, 4
- 1,3-propanediol biosynthesis (engineered): 25, 4
- aromatic biogenic amine degradation (bacteria): 24, 2
- hypotaurine degradation: 23, 1
- limonene degradation IV (anaerobic): 23, 1
- pyrimidine ribonucleosides salvage I: 22, 1
- pyruvate fermentation to ethanol I: 21, 3
- acetylene degradation: 21, 4
- ethanolamine utilization: 21, 4
- formaldehyde assimilation II (assimilatory RuMP Cycle): 20, 2
- tRNA charging: 20, 21
- BIFIDOSHUNT2: 19, 8
- ethanol degradation I: 19, 2
- pyruvate fermentation to ethanol III: 19, 2
- (S)-propane-1,2-diol degradation: 19, 4
- gluconeogenesis I: 18, 8
- Bifidobacterium shunt: 18, 8
- L-valine degradation II: 17, 2
- pyruvate fermentation to ethanol II: 17, 2
- 3-methylbutanol biosynthesis (engineered): 17, 2
- pyruvate fermentation to isobutanol (engineered): 17, 2
- butanol and isobutanol biosynthesis (engineered): 17, 2
- PWY-8440: 15, 4
- purine ribonucleosides degradation: 13, 3
- inosine 5'-phosphate degradation: 13, 3
- PWY-8427: 13, 3
- N10-formyl-tetrahydrofolate biosynthesis: 12, 3
- fluoroacetate and fluorothreonine biosynthesis: 12, 3
- pyrimidine deoxyribonucleosides degradation: 12, 2
- Entner-Doudoroff pathway III (semi-phosphorylative): 11, 4
- adenine and adenosine salvage I: 11, 2
- guanosine nucleotides degradation III: 11, 2
- adenine and adenosine salvage III: 11, 2
- adenine and adenosine salvage V: 11, 2
- guanine and guanosine salvage: 11, 2
- salinosporamide A biosynthesis: 11, 2
- purine deoxyribonucleosides degradation I: 11, 2
- adenosine nucleotides degradation II: 11, 2
- xanthine and xanthosine salvage: 11, 2
- fatty acid biosynthesis initiation I: 11, 7
- sucrose degradation II (sucrose synthase): 10, 3
- Calvin-Benson-Bassham cycle: 10, 4
- tetrahydrofolate biosynthesis: 10, 2
- FOLATE-SYN-GS1: 10, 2
- 4-oxopentanoate degradation: 10, 1
- UDP-N-acetyl-D-glucosamine biosynthesis I: 9, 4
- sucrose degradation IV (sucrose phosphorylase): 9, 2
- starch biosynthesis: 9, 2
- polyhydroxybutanoate biosynthesis: 9, 1
- ethylmalonyl-CoA pathway: 9, 1
- (R)- and (S)-3-hydroxybutanoate biosynthesis (engineered): 9, 1
- PWY-8425: 9, 1
- di-trans,poly-cis-undecaprenyl phosphate biosynthesis: 9, 2
- D-galactose degradation I (Leloir pathway): 8, 2
- L-arginine degradation X (arginine monooxygenase pathway): 8, 1
- indole-3-acetate biosynthesis III (bacteria): 8, 1
- indole-3-acetate biosynthesis IV (bacteria): 8, 1
- acrylonitrile degradation I: 8, 1
- propanoyl-CoA degradation II: 8, 2
- glycogen degradation I: 8, 2
- glycogen degradation II: 8, 2
- 1,3-dimethylbenzene degradation to 3-methylbenzoate: 8, 3
- 1,4-dimethylbenzene degradation to 4-methylbenzoate: 8, 3
- 3-chlorotoluene degradation II: 8, 3
- toluene degradation to benzoate: 8, 3
- reductive glycine pathway of autotrophic CO2 fixation: 7, 3
- UDP-N-acetylmuramoyl-pentapeptide biosynthesis II (lysine-containing): 7, 8
- UDP-N-acetylmuramoyl-pentapeptide biosynthesis I (meso-diaminopimelate containing): 7, 8
- PEPTIDOGLYCANSYN-PWY2: 7, 8
- glucosylglycerol biosynthesis: 7, 2
- folate polyglutamylation: 7, 3
- L-phenylalanine degradation VI (Stickland reaction): 7, 1
- L-tyrosine degradation V (Stickland reaction): 7, 1
- L-tryptophan degradation IV (via indole-3-lactate): 7, 1
- PWY-8017-2: 7, 1
- purine nucleobases degradation II (anaerobic): 6, 3
- UDP-alpha-D-glucose biosynthesis I: 6, 2
- formaldehyde assimilation I (serine pathway): 6, 3
- UDP-N-acetylmuramoyl-pentapeptide biosynthesis III (meso-diaminopimelate containing): 6, 6
- pyruvate fermentation to butanol I: 6, 3
- pentose phosphate pathway (non-oxidative branch) II: 6, 2
- UMP biosynthesis II: 6, 3
- mandelate degradation I: 6, 1
- D-phenylglycine degradation: 6, 1
- ethylene glycol degradation: 6, 3
- pyrimidine deoxyribonucleotides de novo biosynthesis II: 6, 3
- acyl-[acyl-carrier protein] thioesterase pathway: 6, 1
- palmitoleate biosynthesis II (plants and bacteria): 6, 1
- bacterial bioluminescence: 6, 1
- mycobacterial sulfolipid biosynthesis: 6, 1
- adenosine ribonucleotides de novo biosynthesis: 5, 3
- UTP and CTP de novo biosynthesis: 5, 3
- L-asparagine biosynthesis III (tRNA-dependent): 5, 3
- GDP-mannose biosynthesis: 5, 2
- folate transformations I: 5, 2
- dTDP-L-rhamnose biosynthesis: 5, 1
- glucose and glucose-1-phosphate degradation: 5, 1
- glycogen biosynthesis I (from ADP-D-Glucose): 5, 1
- GDP-glucose biosynthesis: 5, 1
- streptomycin biosynthesis: 5, 1
- glycogen biosynthesis III (from alpha-maltose 1-phosphate): 5, 1
- CDP-6-deoxy-D-gulose biosynthesis: 5, 1
- pyrimidine ribonucleosides salvage II: 5, 1
- inosine-5'-phosphate biosynthesis I: 5, 3
- IMPSYN-HIGH-HCO3: 5, 3
- guanosine ribonucleotides de novo biosynthesis: 5, 2
- 4-nitrotoluene degradation I: 5, 4
- p-cymene degradation to p-cumate: 5, 4
- (-)-dehydrodiconiferyl alcohol degradation: 5, 4
- pyrimidine ribonucleosides degradation: 5, 1
- pyrimidine deoxyribonucleosides salvage: 5, 1
- L-lysine biosynthesis VI: 5, 4
- m-cresol degradation: 5, 3
- 2,5-xylenol and 3,5-xylenol degradation: 5, 3
- pinoresinol degradation: 5, 2
- peptidoglycan maturation (meso-diaminopimelate containing): 5, 1
- methyl ketone biosynthesis (engineered): 5, 1
- crotonyl-CoA/ethylmalonyl-CoA/hydroxybutyryl-CoA cycle (engineered): 5, 1
- flavin biosynthesis I (bacteria and plants): 4, 3
- (S)-lactate fermentation to propanoate, acetate and hydrogen: 4, 3
- 2'-deoxy-alpha-D-ribose 1-phosphate degradation: 4, 2
- peptidoglycan recycling I: 4, 4
- myo-inositol degradation I: 4, 2
- 4-aminobutanoate degradation III: 4, 2
- ethylene glycol biosynthesis (engineered): 4, 2
- erythritol biosynthesis I: 4, 2
- sucrose degradation III (sucrose invertase): 4, 1
- 1,5-anhydrofructose degradation: 4, 1
- sucrose biosynthesis III: 4, 1
- formaldehyde oxidation I: 4, 1
- L-lysine degradation I: 4, 3
- L-lysine degradation X: 4, 3
- sedoheptulose bisphosphate bypass: 4, 1
- tetrahydrofolate biosynthesis II: 4, 1
- L-lactaldehyde degradation (anaerobic): 4, 2
- FUCDEGRA-NP: 4, 2
- L-lysine biosynthesis I: 4, 3
- L-lysine biosynthesis II: 4, 3
- 4-nitrophenol degradation I: 4, 1
- 4-hydroxyacetophenone degradation: 4, 1
- adenosine deoxyribonucleotides de novo biosynthesis II: 4, 2
- guanosine deoxyribonucleotides de novo biosynthesis II: 4, 2
- UTP and CTP dephosphorylation II: 3, 3
- pyrimidine deoxyribonucleotides de novo biosynthesis I: 3, 3
- UTP and CTP dephosphorylation I: 3, 3
- pyrimidine deoxyribonucleotides biosynthesis from CTP: 3, 3
- arsenate detoxification I: 3, 5
- acetate conversion to acetyl-CoA: 3, 0
- L-isoleucine biosynthesis V: 3, 0
- cis-genanyl-CoA degradation: 3, 0
- PWY-8328: 3, 0
- glutaminyl-tRNAgln biosynthesis via transamidation: 3, 1
- mycolyl-arabinogalactan-peptidoglycan complex biosynthesis: 3, 1
- UDP-alpha-D-galactose biosynthesis: 3, 1
- beta-alanine degradation II: 3, 1
- acrylate degradation: 3, 1
- 3-hydroxypropanoate cycle: 3, 3
- glyoxylate assimilation: 3, 3
- CMP-legionaminate biosynthesis I: 3, 2
- putrescine degradation I: 3, 2
- putrescine degradation IV: 3, 2
- putrescine degradation V: 3, 2
- 2,4-dinitrotoluene degradation: 3, 1
- L-valine degradation I: 3, 1
- reductive acetyl coenzyme A pathway I (homoacetogenic bacteria): 3, 2
- formate assimilation into 5,10-methylenetetrahydrofolate: 3, 2
- LWP-GS: 3, 2
- photorespiration II: 3, 2
- UMP biosynthesis I: 3, 3
- UMP biosynthesis III: 3, 3
- L-lysine biosynthesis III: 3, 2
- 1,4-dichlorobenzene degradation: 3, 1
- gamma-hexachlorocyclohexane degradation: 3, 1
- resorcinol degradation: 3, 1
- pentachlorophenol degradation: 3, 1
- 4-nitrophenol degradation II: 3, 1
- 4-sulfocatechol degradation: 3, 1
- 3,5-dichlorocatechol degradation: 3, 1
- 4-chlorocatechol degradation: 3, 1
- 3-chlorocatechol degradation I (ortho): 3, 1
- 4,5-dichlorocatechol degradation: 3, 1
- 3,4,6-trichlorocatechol degradation: 3, 1
- chlorosalicylate degradation: 3, 1
- 2,4,6-trichlorophenol degradation: 3, 1
- 3-chlorocatechol degradation II (ortho): 3, 1
- 2,4,5-trichlorophenoxyacetate degradation: 3, 1
- 4-aminophenol degradation: 3, 1
- gamma-resorcylate degradation II: 3, 1
- gamma-resorcylate degradation I: 3, 1
- methylerythritol phosphate pathway I: 3, 2
- methylerythritol phosphate pathway II: 3, 3
- (aminomethyl)phosphonate degradation: 2, 1
- glyphosate degradation III: 2, 1
- arsenate detoxification III (mycothiol): 2, 4
- oleandomycin activation/inactivation: 2, 2
- arsenate detoxification II: 2, 4
- molybdenum cofactor biosynthesis: 2, 3
- roxarsone degradation I: 2, 4
- PI-ABC-TRANS: 2, 3
- L-methionine degradation I (to L-homocysteine): 2, 1
- S-adenosyl-L-methionine cycle II: 2, 1
- S-adenosyl-L-methionine salvage I: 2, 1
- S-adenosyl-L-methionine biosynthesis: 2, 1
- PWY-6151-GS: 2, 1
- L-lactaldehyde degradation (aerobic): 2, 1
- lactate biosynthesis (archaea): 2, 1
- L-rhamnose degradation II: 2, 1
- reductive monocarboxylic acid cycle: 2, 1
- 2-aminoethylphosphonate degradation I: 2, 1
- 2-hydroxypenta-2,4-dienoate degradation: 2, 1
- L-threonine degradation IV: 2, 1
- triethylamine degradation: 2, 1
- 2-deoxy-D-ribose degradation I: 2, 1
- sulfoacetaldehyde degradation IV: 2, 1
- L-lysine fermentation to acetate and butanoate: 2, 2
- gallate degradation III (anaerobic): 2, 2
- acetate and ATP formation from acetyl-CoA I: 2, 2
- pyruvate fermentation to acetate II: 2, 2
- lactate fermentation to acetate, CO2 and hydrogen (Desulfovibrionales): 2, 2
- ammonia assimilation cycle III: 2, 0
- L-glutamine degradation I: 2, 0
- L-glutamate biosynthesis I: 2, 0
- teichuronic acid biosynthesis (B. subtilis 168): 2, 2
- purine nucleobases degradation I (anaerobic): 2, 2
- CMP phosphorylation: 2, 2
- 1,2-dichloroethane degradation: 2, 2
- L-carnitine degradation III: 2, 2
- 4-hydroxyphenylacetate degradation: 2, 1
- CDP-diacylglycerol biosynthesis II: 2, 1
- CDP-diacylglycerol biosynthesis I: 2, 1
- CDP-diacylglycerol biosynthesis III: 2, 1
- L-threonine degradation I: 2, 2
- glycine biosynthesis I: 2, 0
- glycine betaine degradation I: 2, 0
- glycine betaine degradation III: 2, 0
- methylglyoxal degradation III: 2, 3
- PRPP biosynthesis: 2, 1
- galactitol degradation: 2, 2
- lactose and galactose degradation I: 2, 2
- N-acetyl-D-galactosamine degradation: 2, 2
- D-galactosamine and N-acetyl-D-galactosamine degradation: 2, 2
- 5-aminoimidazole ribonucleotide biosynthesis I: 2, 2
- 5-aminoimidazole ribonucleotide biosynthesis II: 2, 2
- pyrimidine ribonucleosides salvage III: 2, 1
- pyruvate fermentation to butanol II (engineered): 2, 1
- formaldehyde oxidation VII (THF pathway): 2, 1
- 4-hydroxymandelate degradation: 2, 1
- D-arabinose degradation I: 2, 1
- NAD salvage pathway I (PNC VI cycle): 2, 1
- pyridoxal 5'-phosphate biosynthesis I: 2, 2
- glycerol degradation III: 2, 2
- glycine betaine biosynthesis I (Gram-negative bacteria): 2, 1
- choline degradation I: 2, 1
- glycine betaine biosynthesis II (Gram-positive bacteria): 2, 1
- 4-nitrotoluene degradation II: 2, 1
- 4-chloronitrobenzene degradation: 2, 1
- 2-amino-3-carboxymuconate semialdehyde degradation to 2-hydroxypentadienoate: 2, 1
- 2-aminophenol degradation: 2, 1
- 4-coumarate degradation (anaerobic): 2, 1
- vanillin and vanillate degradation I: 2, 1
- vanillin and vanillate degradation II: 2, 1
- 4-coumarate degradation (aerobic): 2, 1
- trans-caffeate degradation (aerobic): 2, 1
- biotin-carboxyl carrier protein assembly: 2, 2
- candicidin biosynthesis: 2, 2
- PWY2B4Q-9: 1, 2
- pyrimidine deoxyribonucleotides de novo biosynthesis III: 1, 2
- poly(ribitol phosphate) wall teichoic acid biosynthesis I (B. subtilis): 1, 2
- poly(ribitol phosphate) wall teichoic acid biosynthesis II (S. aureus): 1, 2
- poly(3-O-beta-D-glucopyranosyl-N-acetylgalactosamine 1-phosphate) wall teichoic acid biosynthesis: 1, 2
- ATP biosynthesis: 1, 2
- PWY-8421: 1, 2
- PWY-8422: 1, 2
- PWY-8423: 1, 2
- poly(glycerol phosphate) wall teichoic acid biosynthesis: 1, 2
- EXC-STARCH-N27: 1, 2
- NA-F0F1ATPSYN: 1, 2
- urea cycle: 1, 1
- guadinomine B biosynthesis: 1, 1
- methylglyoxal degradation VII: 1, 1
- sulfoacetaldehyde degradation I: 1, 1
- sulfolactate degradation II: 1, 1
- trans-4-hydroxy-L-proline degradation II: 1, 1
- L-arabinose degradation III: 1, 1
- D-galacturonate degradation II: 1, 1
- D-galactarate degradation II: 1, 1
- D-glucarate degradation II: 1, 1
- D-glucuronate degradation II: 1, 1
- L-lyxonate degradation: 1, 1
- D-xylose degradation V: 1, 1
- oxalate degradation IV: 1, 1
- UDP-alpha-D-glucuronate biosynthesis (from UDP-glucose): 1, 1
- type I lipoteichoic acid biosynthesis (S. aureus): 1, 1
- glycine degradation (Stickland reaction): 1, 1
- UDP-N-acetyl-D-galactosamine biosynthesis I: 1, 1
- 6-hydroxymethyl-dihydropterin diphosphate biosynthesis III (Chlamydia): 1, 1
- toxoflavin biosynthesis: 1, 1
- L-alanine degradation II (to D-lactate): 1, 1
- vancomycin resistance I: 1, 1
- PWY-8274: 1, 1
- 4-aminobutanoate degradation I: 1, 1
- N-methylpyrrolidone degradation: 1, 1
- TCA cycle IV (2-oxoglutarate decarboxylase): 1, 1
- nicotine degradation I (pyridine pathway): 1, 1
- 4-aminobutanoate degradation II: 1, 1
- nicotine degradation II (pyrrolidine pathway): 1, 1
- jadomycin biosynthesis: 1, 2
- alginate biosynthesis II (bacterial): 1, 1
- pyrimidine nucleobases salvage I: 1, 1
- D-tagatose degradation: 1, 1
- UDP-alpha-D-galacturonate biosynthesis I (from UDP-D-glucuronate): 1, 1
- aminopropanol phosphate biosynthesis II: 1, 2
- L-threonine degradation III (to methylglyoxal): 1, 2
- L-threonine degradation II: 1, 2
- UDP-beta-L-arabinose biosynthesis I (from UDP-alpha-D-xylose): 1, 1
- purine deoxyribonucleosides salvage: 1, 1
- tetrahydrofolate salvage from 5,10-methenyltetrahydrofolate: 1, 1
- beta-(1,4)-mannan degradation: 1, 1
- beta-1,4-D-mannosyl-N-acetyl-D-glucosamine degradation: 1, 1
- chitin derivatives degradation: 1, 1
- L-homoserine biosynthesis: 1, 1
- ectoine biosynthesis: 1, 1
- spermidine biosynthesis II: 1, 1
- norspermidine biosynthesis: 1, 1
- grixazone biosynthesis: 1, 1
- L-methionine biosynthesis IV: 1, 1
- dipicolinate biosynthesis: 1, 1
- platensimycin biosynthesis: 1, 1
- cremeomycin biosynthesis: 1, 1
- PWY-6559-2: 1, 1
- THRBIOSYN-GS: 1, 1
- L-lysine degradation IV: 1, 1
- phenylethylamine degradation I: 1, 1
- L-phenylalanine degradation II (anaerobic): 1, 1
- phenylethylamine degradation II: 1, 1
- styrene degradation: 1, 1
- phenylethanol degradation: 1, 1
- TYR-DEG-4HPAC: 1, 1
- catechol degradation to 2-hydroxypentadienoate II: 1, 1
- protocatechuate degradation III (para-cleavage pathway): 1, 1
- 4-amino-3-hydroxybenzoate degradation: 1, 1
- 2,3-dihydroxybenzoate degradation: 1, 1
- L-histidine biosynthesis: 1, 1
- L-arginine degradation VIII (arginine oxidase pathway): 1, 1
- L-arginine degradation IX (arginine:pyruvate transaminase pathway): 1, 1
- fructose degradation: 1, 1
- protocatechuate degradation I (meta-cleavage pathway): 1, 1
- cyclohexanol degradation: 1, 1
- nylon-6 oligomer degradation: 1, 1
- PYR-TO-BUT-NADPH: 1, 1
- thiazole component of thiamine diphosphate biosynthesis II: 1, 1
- thiazole component of thiamine diphosphate biosynthesis I: 1, 1
- THIAZOLE-SYN-GS1: 1, 1
- sulfoacetaldehyde degradation II: 1, 1
- mycobactin biosynthesis: 1, 4
- mupirocin biosynthesis: 1, 4
- bryostatin biosynthesis: 1, 4
- pederin biosynthesis: 1, 4
- PWY-8438: 1, 4
- L-selenocysteine biosynthesis I (bacteria): 1, 1
- queuosine biosynthesis: 1, 1
- queuosine biosynthesis III (queuosine salvage): 1, 1
- pyrimidine deoxyribonucleotide phosphorylation: 1, 1
- tetrapyrrole biosynthesis I (from glutamate): 1, 1

Biomass reaction Bacterial Gram-positive biomass reaction: 36.5027 H2O + 0.0051655 Riboflavin + 41.3099 ATP + 0.131708 L-Methionine + 0.0051655 S-Adenosyl-L-methionine + 0.0051655 NAD + 0.0051655 CoA + 0.302882 L-Glutamine + 0.302882 L-Glutamate + 0.0051655 NADP + 0.0434227 UTP + 0.065235 GTP + 0.0401912 CTP + 0.0051655 Tetrahydrofolate + 0.0051655 10-Formyltetrahydrofolate + 0.475006 Glycine + 0.25153 L-Serine + 0.172124 L-Aspartate + 0.0142772 dATP + 0.216819 L-Threonine + 0.0277901 dGTP + 0.0142772 TTP + 0.0277901 dCTP + 0.37563 L-Lysine + 0.310489 L-Alanine + 0.00189232 Bactoprenyl diphosphate + 0.00729445 Mn2+ + 0.00729445 Zn2+ + 0.00729445 Co2+ + 0.00729445 fe3 + 0.0051655 ACP + 0.00729445 Ca2+ + 0.00729445 Cu2+ + 0.00729445 Fe2+ + 0.128855 L-Tyrosine + 0.224427 L-Arginine + 0.172124 L-Asparagine + 0.0660919 L-Cysteine + 0.0950963 L-Histidine + 0.313818 L-Isoleucine + 0.403208 L-Leucine + 0.204457 L-Phenylalanine + 0.186864 L-Proline + 0.063239 L-Tryptophan + 0.357086 L-Valine + 0.00729445 K+ + 0.00729445 Mg + 0.00729445 Sulfate + 0.00729445 Cl- + 0.0051655 GSH + 0.0051655 FAD + 0.0051655 TPP + 0.0051655 Putrescine + 0.0051655 Spermidine + 0.0051655 5-Methyltetrahydrofolate + 0.0051655 Pyridoxal phosphate + 0.0051655 Heme + 0.0051655 Calomide + 0.0051655 Siroheme + 0.00868943 Phosphatidylglycerol dioctadecanoyl + 0.00868943 Stearoylcardiolipin (B. subtilis) + 0.00868943 Diisoheptadecanoylphosphatidylglycerol + 0.00868943 Isoheptadecanoylcardiolipin (B. subtilis) + 0.00868943 Dianteisoheptadecanoylphosphatidylglycerol + 0.00868943 Anteisoheptadecanoylcardiolipin (B. subtilis) + 0.00868943 phosphatidylethanolamine dioctadecanoyl + 0.00868943 Dianteisoheptadecanoylphosphatidylethanolamine + 0.00868943 Diisoheptadecanoylphosphatidylethanolamine + 0.00189232 tcam + 0.00189232 Peptidoglycan polymer (n subunits) + 0.00189232 glycerol teichoic acid (n=45), linked, unsubstituted + 0.00189232 glycerol teichoic acid (n=45), linked, D-ala substituted + 0.00189232 glycerol teichoic acid (n=45), linked, glucose substituted + 0.00189232 Stearoyllipoteichoic acid (n=24), linked, unsubstituted + 0.00189232 Isoheptadecanoyllipoteichoic acid (n=24), linked, unsubstituted + 0.00189232 Anteisoheptadecanoyllipoteichoic acid (n=24), linked, unsubstituted + 0.00189232 Stearoyllipoteichoic acid (n=24), linked, glucose substituted + 0.00189232 Isoheptadecanoyllipoteichoic acid (n=24), linked, glucose substituted + 0.00189232 Anteisoheptadecanoyllipoteichoic acid (n=24), linked, glucose substituted + 0.00189232 Stearoyllipoteichoic acid (n=24), linked, N-acetyl-D-glucosamine + 0.00189232 Isoheptadecanoyllipoteichoic acid (n=24), linked, N-acetyl-D-glucosamine + 0.00189232 Anteisoheptadecanoyllipoteichoic acid (n=24), linked, N-acetyl-D-glucosamine + 0.00189232 Stearoyllipoteichoic acid (n=24), linked, D-alanine substituted + 0.00189232 Isoheptadecanoyllipoteichoic acid (n=24), linked, D-alanine substituted + 0.00189232 Anteisoheptadecanoyllipoteichoic acid (n=24), linked, D-alanine substituted => 0.285899 PPi + 41.2497 Phosphate + 41.257 H+ + 41.257 ADP + 0.0051655 apo-ACP + 0.0051655 Dimethylbenzimidazole + 0.0051655 Cobinamide + 0.00756929 Peptidoglycan polymer (n-1 subunits) + Biomass